AGORA2 Escherichia coli 95 0943: Flavonoid, isoflavonoid, and polyphenol metabolism
Organism: Escherichia coli 95 0943
24 reactions and 21 genes.

reaction | equation | compartment | EC | gene rule | PMID
S-Adenosyl-L-methionine:zymosterol C-methyltransferase | S-Adenosyl-L-methionine + zymosterol <=> S-Adenosyl-L-homocysteine + Fecosterol + H+ | cytosol | - | EC950943_RS07415 or WP_000816232.1 | -
S-Adenosyl-L-methionine: Cycloartenol Methyltransferase | S-Adenosyl-L-methionine + Cycloartenol <=> 24-Methylenecycloartanol + S-Adenosyl-L-homocysteine + H+ | cytosol | - | EC950943_RS07415 or WP_000816232.1 | -
S-Adenosyl-L-methionine:cytochrome-c-L-lysine N6-methyltransferase | Protein N6,N6-dimethyl-L-lysine + S-Adenosyl-L-methionine <=> Protein N6,N6,N6-trimethyl-L-lysine + S-Adenosyl-L-homocysteine | cytosol | - | EC950943_RS10670 | -
S-Adenosyl-L-methionine:calmodulin-L-lysine N6-methyltransferase | S-Adenosyl-L-methionine + Calmodulin L-lysine <=> S-Adenosyl-L-homocysteine + Calmodulin N6-methyl-L-lysine + H+ | cytosol | - | EC950943_RS10670 | -
S-adenosyl-L-methionine:16-methoxy-2,3-dihydro-3-hydroxytabersonine N-methyltransferase | 16-Methoxy-2,3-dihydro-3-hydroxytabersonine + S-Adenosyl-L-methionine <=> S-Adenosyl-L-homocysteine + Deacetoxyvindoline + H+ | cytosol | - | WP_000805473.1 or EC950943_RS23540 | -
S-Adenosyl-L-methionine:5,7,4-trihydroxyflavone 4-O-methyltransferase | S-Adenosyl-L-methionine + Apigenin <=> Acacetin + S-Adenosyl-L-homocysteine + H+ | cytosol | - | EC950943_RS13745 or WP_000098902.1 | -
hydroxycinnamoyl-CoA:anthocyanidin 3,5-diglucoside 5-O-glucoside-6-O-hydroxycinnamoyltransferase | Caffeoyl-CoA + Pelargonidin 3,5-di-beta-D-glucoside <=> CoA + H+ + Pelargonidin 3-glucoside 5-caffeoylglucoside | cytosol | - | EC950943_RS02820 | -
hydroxycinnamoyl-CoA:anthocyanidin 3,5-diglucoside 5-O-glucoside-6-O-hydroxycinnamoyltransferase | Caffeoyl-CoA + Delphinidin 3,5-diglucoside <=> CoA + Delphinidin 3-glucoside 5-caffoyl-glucoside + H+ | cytosol | - | EC950943_RS02820 | -
hydroxycinnamoyl-CoA:anthocyanidin 3,5-diglucoside 5-O-glucoside-6-O-hydroxycinnamoyltransferase | 4-coumaroyl-CoA(4-) + Pelargonidin 3,5-di-beta-D-glucoside <=> Pelargonidin 3-O-beta-D-glucoside 5-O-(6-coumaroyl-beta-D-glucoside) + CoA | cytosol | - | EC950943_RS02820 | -
hydroxycinnamoyl-CoA:anthocyanidin 3,5-diglucoside 5-O-glucoside-6-O-hydroxycinnamoyltransferase | 4-coumaroyl-CoA(4-) + Delphinidin 3,5-diglucoside <=> Delphinidin 3-O-beta-D-glucoside 5-O-(6-coumaroyl-beta-D-glucoside) + CoA | cytosol | - | EC950943_RS02820 | -
hydroxycinnamoyl-CoA:anthocyanidin 3,5-diglucoside 5-O-glucoside-6-O-hydroxycinnamoyltransferase | Caffeoyl-CoA + Cyanin <=> Cyanidin 3-glucoside 5-caffeoylglucoside + CoA + H+ | cytosol | - | EC950943_RS02820 | -
hydroxycinnamoyl-CoA:anthocyanidin 3,5-diglucoside 5-O-glucoside-6-O-hydroxycinnamoyltransferase | 4-coumaroyl-CoA(4-) + Cyanin <=> Cyanidin 3-O-beta-D-glucoside 5-O-(6-coumaroyl-beta-D-glucoside) + CoA | cytosol | - | EC950943_RS02820 | -
Kievitone-hydrate hydro-lyase | Kievitone hydrate <=> H2O + Kievitone | cytosol | - | EC950943_RS15730 | -
4-Methylumbelliferyl-acetate acylhydrolase | 4-Methylumbelliferyl acetate + H2O <=> Acetate + H+ + Hymecromone | cytosol | - | WP_000801803.1 or EC950943_RS21655 | -
Malonyl-CoA:anthranilate N-malonyltransferase | anthranilate + Malonyl-CoA <=> CoA + N-Malonylanthranilate | cytosol | - | WP_001186649.1 or EC950943_RS23400 | -
(R)-mandelate:NAD+ 2-oxidoreductase | NAD+ + (R)-Mandelate <=> Benzoylformate + H+ + NADH | cytosol | - | EC950943_RS04645 or WP_000799956.1 | -
Orsellinate carboxy-lyase | H+ + Orsellinate <=> CO2 + Orcinol | cytosol | - | WP_000863205.1 | -
quercetin:oxygen 2,3-oxidoreductase (decyclizing) | O2 + Quercetin <=> 2-Protocatechoylphloroglucinolcarboxylate + carbon monoxide | cytosol | - | WP_000639806.1 | -
(R)-(+)-Citronellal:NAD+ Oxidoreductase | H2O + NAD+ + (R)-(+)-Citronellal <=> Citronellate + 2 H+ + NADH | cytosol | - | WP_000799956.1 or EC950943_RS04645 | -
(S)-(-)-Citronellal:NAD+ Oxidoreductase | H2O + NAD+ + (S)-3,7-Dimethyloct-6-enal <=> Citronellate + 2 H+ + NADH | cytosol | - | WP_000799956.1 or EC950943_RS04645 | -
thiomorpholine-3-carboxylate:NADP+ 5,6-oxidoreductase | NADP+ + Thiomorpholine 3-carboxylate <=> 3,4-Dehydrothiomorpholine-3-carboxylate + H+ + NADPH | cytosol | - | WP_001028088.1 or EC950943_RS19365 | -
thiomorpholine-3-carboxylate:NAD+ 5,6-oxidoreductase | NAD+ + Thiomorpholine 3-carboxylate <=> 3,4-Dehydrothiomorpholine-3-carboxylate + H+ + NADH | cytosol | - | EC950943_RS19365 or WP_001028088.1 | -
violaxanthin-neoxanthin isomerase (epoxide-opening) | Violaxanthin <=> Neoxanthin | cytosol | - | EC950943_RS20380 or EC950943_RS24195 | -
violaxanthin-neoxanthin isomerase (epoxide-opening) | 9-cis-Neoxanthin <=> 9-cis-Violaxanthin | cytosol | - | EC950943_RS20380 or EC950943_RS24195 | -